Reactions with no subsystem in [Clostridium] cellulosi CS-4-4 (part 13 of 13)
Subsystem of communityA_1367212_3_modelXA_525362_3_model (LuisSoares/MMinte), a genome-scale metabolic model of [Clostridium] cellulosi CS-4-4. It holds 2024 reactions and 1458 genes.

1856. Secondary (modelB_rxn05872_c0)
   NAD + Secondary alcohol <=> NADH + H + Ketone  (cytosol_0)
   Genes: (fig|525362.3.peg.149) or (fig|525362.3.peg.235) or (fig|525362.3.peg.743) or (fig|525362.3.peg.1639)

1857. cis 3 chloro 2 propene 1 ol NAD oxidoreductase (modelB_rxn14089_c0)
   NAD + cis 3 Chloro 2 propene 1 ol <=> NADH + H + cis 3 Chloroallyl aldehyde  (cytosol_0)
   Genes: (fig|525362.3.peg.149) or (fig|525362.3.peg.235) or (fig|525362.3.peg.743) or (fig|525362.3.peg.1639)

1858. Butyryl acyl carrier protein malonyl CoA C acyltransferasedecarboxylating oxoacyl and enoyl reducing (modelB_rxn05322_c0)
   NADH + 2 H + But 2 enoyl acyl carrier protein => NAD + Butyryl ACP  (cytosol_0)
   Genes: fig|525362.3.peg.1320

1859. Protein biosynthesis (modelB_rxn13782_c0)
   => Protein biosynthesis  (cytosol_0)
   Genes: (fig|525362.3.peg.2016) and (fig|525362.3.peg.1936) and (fig|525362.3.peg.1937) and (fig|525362.3.peg.1932) and (fig|525362.3.peg.1922) and (fig|525362.3.peg.794) and (fig|525362.3.peg.2046) and (fig|525362.3.peg.1934) and (fig|525362.3.peg.1924) and (fig|525362.3.peg.1923) and (fig|525362.3.peg.1894) and (fig|525362.3.peg.929) and (fig|525362.3.peg.1158) and (fig|525362.3.peg.1847) and (fig|525362.3.peg.1548) and (fig|525362.3.peg.846) and (fig|525362.3.peg.1912) and (fig|525362.3.peg.1928) and (fig|525362.3.peg.798) and (fig|525362.3.peg.840) and (fig|525362.3.peg.824) and (fig|525362.3.peg.1945) and ((fig|525362.3.peg.1547) or (fig|525362.3.peg.1546)) and (fig|525362.3.peg.1571) and (fig|525362.3.peg.2065) and (fig|525362.3.peg.2010) and (fig|525362.3.peg.1939) and (fig|525362.3.peg.1504) and (fig|525362.3.peg.874) and (fig|525362.3.peg.1953) and (fig|525362.3.peg.1925) and (fig|525362.3.peg.784) and (fig|525362.3.peg.1954) and (fig|525362.3.peg.2057) and (fig|525362.3.peg.1512) and (fig|525362.3.peg.1156) and (fig|525362.3.peg.1155) and (fig|525362.3.peg.1145) and (fig|525362.3.peg.704) and (fig|525362.3.peg.1944) and (fig|525362.3.peg.1921) and unknown gene and (fig|525362.3.peg.831) and (fig|525362.3.peg.792) and (fig|525362.3.peg.1929) and (fig|525362.3.peg.1930) and (fig|525362.3.peg.1431) and (fig|525362.3.peg.1911) and (fig|525362.3.peg.1853) and (fig|525362.3.peg.1926) and (fig|525362.3.peg.1931) and (fig|525362.3.peg.1935) and (fig|525362.3.peg.1572) and (fig|525362.3.peg.1938) and (fig|525362.3.peg.873) and (fig|525362.3.peg.1325) and (fig|525362.3.peg.2045) and (fig|525362.3.peg.1397) and (fig|525362.3.peg.1570) and (fig|525362.3.peg.2056) and (fig|525362.3.peg.1933) and (fig|525362.3.peg.1465) and (fig|525362.3.peg.1920) and (fig|525362.3.peg.1927) and (fig|525362.3.peg.1464) and (fig|525362.3.peg.832) and (fig|525362.3.peg.1392) and (fig|525362.3.peg.448) and (fig|525362.3.peg.2058) and (fig|525362.3.peg.1200) and (fig|525362.3.peg.1919) and (fig|525362.3.peg.845) and (fig|525362.3.peg.1943) and ((fig|525362.3.peg.2050) or (fig|525362.3.peg.1479)) and (fig|525362.3.peg.1523) and (fig|525362.3.peg.1947) and (fig|525362.3.peg.848)

1860. cis 2 Methyl 5 isopropylhexa 2 5 dienal dehydrogenase (modelB_rxn04270_c0)
   H2O + NAD + cis 2 Methyl 5 isopropylhexa 2 5 dienal <=> NADH + 2 H + cis 2 Methyl 5 isopropylhexa 2 5 dienoic acid  (cytosol_0)
   Genes: fig|525362.3.peg.1189

1861. 4 hydroxy 5 phenyltetrahydro 1 3 oxazin 2 one NAD oxidoreductase (modelB_rxn11838_c0)
   NAD + 4 Hydroxy 5 phenyltetrahydro 1 3 oxazin 2 one <=> NADH + H + 5 Phenyl 1 3 oxazinane 2 4 dione  (cytosol_0)
   Genes: (fig|525362.3.peg.149) or (fig|525362.3.peg.235) or (fig|525362.3.peg.743) or (fig|525362.3.peg.1639)

1862. Succinate semialdehyde NAD oxidoreductase (modelB_rxn00508_c0)
   H2O + NAD + 4 Oxobutanoate => NADH + Succinate + 2 H  (cytosol_0)
   Genes: fig|525362.3.peg.188

1863. Acetoin racemase (modelB_rxn02115_c0)
   ACTN <=> S Acetoin  (cytosol_0)
   Genes: fig|525362.3.peg.1510

1864. ATP 6 deoxy L galactose 1 phosphotransferase (modelB_rxn02262_c0)
   ATP + L Fucose <=> ADP + H + L Fucose 1 phosphate  (cytosol_0)
   Genes: fig|525362.3.peg.520

1865. ATP streptomycin 6 phosphotransferase (modelB_rxn01593_c0)
   ATP + Streptomycin <=> ADP + Streptomycin 6 phosphate  (cytosol_0)
   Genes: (fig|525362.3.peg.491) or (fig|525362.3.peg.1220)

1866. alcophosphamide NAD oxidoreductase (modelB_rxn11809_c0)
   NADH + H + Aldophosphamide <=> NAD + Alcophosphamide  (cytosol_0)
   Genes: (fig|525362.3.peg.149) or (fig|525362.3.peg.235) or (fig|525362.3.peg.743) or (fig|525362.3.peg.1639)

1867. beta alanyl CoA ammonia lyase acryloyl CoA forming (modelB_rxn02182_c0)
   beta Alanyl CoA <=> NH3 + Acrylyl CoA  (cytosol_0)
   Genes: fig|525362.3.peg.1863

1868. isohexadecanoyl Diacylglycerol kinase (modelB_rxn10258_c0)
   ATP + 1 2 Diisohexadecanoyl sn glycerol <=> ADP + 1 2 diisohexadecanoyl sn glycerol 3 phosphate  (cytosol_0)
   Genes: fig|525362.3.peg.828

1869. Lysophospholipase L2 2 acylglycerophosphoglycerol n C14 1 (modelB_rxn08847_c0)
   H2O + 2 Acyl sn glycero 3 phosphoglycerol tetradec 7 enoyl => H + Glycerophosphoglycerol + tetradecenoate  (cytosol_0)
   Genes: fig|525362.3.peg.1957

1870. nitrite NADP oxidoreductase (modelB_rxn00572_c0)
   H2O + NADP + Nitrite <=> NADPH + H + Nitrate  (cytosol_0)
   Genes: fig|525362.3.peg.1256

1871. ATP R mevalonate 5 phosphotransferase (modelB_rxn01607_c0)
   ATP + Mevalonic acid <=> ADP + H + 5 phosphomevalonate  (cytosol_0)
   Genes: (fig|525362.3.peg.925) or (fig|525362.3.peg.621)

1872. ATP R 5 phosphomevalonate phosphotransferase (modelB_rxn02322_c0)
   ATP + H + 5 phosphomevalonate <=> ADP + 5 diphosphomevalonate  (cytosol_0)
   Genes: fig|525362.3.peg.923

1873. ATP R 5 diphosphomevalonate carboxy lyase adding ATP isopentenyl diphosphate forming (modelB_rxn00829_c0)
   ATP + 5 diphosphomevalonate => ADP + Phosphate + CO2 + Isopentenyldiphosphate  (cytosol_0)
   Genes: fig|525362.3.peg.924

1874. Isopentenyl diphosphate delta3 delta2 isomerase (modelB_rxn00830_c0)
   Isopentenyldiphosphate <=> DMAPP  (cytosol_0)
   Genes: fig|525362.3.peg.922

1875. dimethylallyl diphosphate leachianone G 2 dimethylallyltransferase (modelB_rxn14090_c0)
   DMAPP + Leachianone G <=> PPi + H + Sophoraflavanone G  (cytosol_0)
   Genes: fig|525362.3.peg.1486

1876. GPPSYN RXN (modelB_rxn01213_c0)
   Isopentenyldiphosphate + DMAPP => PPi + H + Geranyldiphosphate  (cytosol_0)
   Genes: unknown genes and (fig|525362.3.peg.858)

1877. Geranyl diphosphate isopentenyl diphosphate geranyltrans transferase (modelB_rxn01466_c0)
   Isopentenyldiphosphate + Geranyldiphosphate => PPi + H + Farnesyldiphosphate  (cytosol_0)
   Genes: unknown genes and (fig|525362.3.peg.858)) or (fig|525362.3.peg.858)

1878. Farnesyl diphosphate Isopentenyl diphosphate farnesyl cistransferase (modelB_rxn03843_c0)
   Isopentenyldiphosphate + Farnesyldiphosphate => PPi + H + trans trans cis Geranylgeranyl diphosphate  (cytosol_0)
   Genes: fig|525362.3.peg.879

1879. 2E 6E farnesyl diphosphate lyase 3E 6E alpha farnesene forming (modelB_rxn14294_c0)
   Farnesyldiphosphate <=> PPi + H + alpha Farnesene  (cytosol_0)
   Genes: fig|525362.3.peg.439

1880. 2E 6E farnesyl diphosphate isopentenyl diphosphate farnesyltranstransferase adding 3 isopentenyl units (modelB_rxn13477_c0)
   3 Isopentenyldiphosphate + Farnesyldiphosphate => 3 PPi + 3 H + all trans Hexaprenyl diphosphate  (cytosol_0)
   Genes: unknown gene

1881. R05612 (modelB_rxn03891_c0)
   Isopentenyldiphosphate + all trans Hexaprenyl diphosphate => PPi + H + all trans Heptaprenyl diphosphate  (cytosol_0)
   Genes: unknown gene

1882. R05611 (modelB_rxn12008_c0)
   Isopentenyldiphosphate + all trans Heptaprenyl diphosphate => PPi + H + Farnesylfarnesylgeraniol  (cytosol_0)
   Genes: unknown gene

1883. dTDP 4 oxo 2 6 dideoxy D glucose 3 5 epimerase (modelB_rxn14112_c0)
   dTDP 4 oxo 2 6 dideoxy D glucose <=> dTDP 4 oxo 2 6 dideoxy L mannose  (cytosol_0)
   Genes: fig|525362.3.peg.540

1884. 2 naphthylmethanol NAD oxidoreductase (modelB_rxn04736_c0)
   NAD + 2 Naphthylmethanol <=> NADH + H + 2 Naphthaldehyde  (cytosol_0)
   Genes: (fig|525362.3.peg.149) or (fig|525362.3.peg.235) or (fig|525362.3.peg.743) or (fig|525362.3.peg.1639)

1885. R06928 (modelB_rxn04737_c0)
   H2O + NAD + 2 Naphthaldehyde <=> NADH + 2 H + 2 Naphthoic acid  (cytosol_0)
   Genes: fig|525362.3.peg.1189

1886. R07765 (modelB_rxn07579_c0)
   NADH + H + 2E Octadecenoyl acp <=> NAD + Stearoyl acyl carrier protein  (cytosol_0)
   Genes: fig|525362.3.peg.1320

1887. Arbutin 6 phosphate glucohydrolase (modelB_rxn03481_c0)
   H2O + Arbutin 6P => Quinol + beta D Glucose 6 phosphate  (cytosol_0)
   Genes: ((fig|525362.3.peg.764) or (fig|525362.3.peg.672) or (fig|525362.3.peg.758) or (fig|525362.3.peg.369)) or ((fig|525362.3.peg.764) or (fig|525362.3.peg.672) or (fig|525362.3.peg.758) or (fig|525362.3.peg.369))

1888. primary (modelB_rxn05871_c0)
   NAD + 1 Alcohol <=> NADH + H + RCHO  (cytosol_0)
   Genes: (fig|525362.3.peg.149) or (fig|525362.3.peg.235) or (fig|525362.3.peg.743) or (fig|525362.3.peg.1639)

1889. Nicotinamide amidohydrolase (modelB_rxn00938_c0)
   H2O + Nicotinamide => NH3 + Niacin  (cytosol_0)
   Genes: fig|525362.3.peg.1918

1890. Maltodextrin glucosidase dextrin (modelB_rxn09989_c0)
   5 H2O + Dextrin => 6 D Glucose  (cytosol_0)
   Genes: (fig|525362.3.peg.1651) or (fig|525362.3.peg.356) or (fig|525362.3.peg.1865)

1891. UDPglucosamine 4 epimerase (modelB_rxn02737_c0)
   UDP glucosamine <=> UDP galactosamine  (cytosol_0)
   Genes: fig|525362.3.peg.215

1892. dTDP 4 oxo 2 6 dideoxy D glucose 5 epimerase (modelB_rxn03816_c0)
   dTDP 4 oxo 2 6 dideoxy alpha D glucose <=> dTDP 4 oxo 2 6 dideoxy L glucose  (cytosol_0)
   Genes: fig|525362.3.peg.540

1893. 1D myo Inositol 4 phosphate phosphohydrolase (modelB_rxn00882_c0)
   H2O + Inositol 4 phosphate => Phosphate + L Inositol  (cytosol_0)
   Genes: fig|525362.3.peg.1449

1894. Octanoyl acyl carrier protein malonyl CoA C acyltransferasedecarboxylating oxoacyl and enoyl reducing (modelB_rxn05325_c0)
   NADH + H + 2E Octenoyl acp => NAD + Octanoyl ACP  (cytosol_0)
   Genes: fig|525362.3.peg.1320

1895. ATP R glycerate 2 phosphotransferase (modelB_rxn08647_c0)
   ATP + Glycerate <=> ADP + H + 2 Phospho D glycerate  (cytosol_0)
   Genes: fig|525362.3.peg.474

1896. R04917 (modelB_rxn03366_c0)
   H2O + NADP + 5 2 Formylethyl 4 6 dihydroxypicolinate <=> NADPH + 2 H + 5 2 Carboxyethyl 4 6 dihydroxypicolinate  (cytosol_0)
   Genes: fig|525362.3.peg.1189

1897. R04916 (modelB_rxn03365_c0)
   H2O + NAD + 5 2 Formylethyl 4 6 dihydroxypicolinate <=> NADH + 2 H + 5 2 Carboxyethyl 4 6 dihydroxypicolinate  (cytosol_0)
   Genes: fig|525362.3.peg.1189

1898. ATP deoxyadenosine 5 phosphotransferase (modelB_rxn01508_c0)
   ATP + Deoxyadenosine <=> ADP + H + dAMP  (cytosol_0)
   Genes: ((fig|525362.3.peg.491) or (fig|525362.3.peg.1220)) and ((fig|525362.3.peg.491) or (fig|525362.3.peg.1220))

1899. 6 phospho beta glucosidase (modelB_rxn09992_c0)
   H2O + Salicin 6P => D glucose 6 phosphate + Saligenin  (cytosol_0)
   Genes: (fig|525362.3.peg.764) or (fig|525362.3.peg.672) or (fig|525362.3.peg.758) or (fig|525362.3.peg.369)

1900. R08087 (modelB_rxn07876_c0)
   H2O + NAD + R Citronellal <=> NADH + 2 H + Citronellate  (cytosol_0)
   Genes: fig|525362.3.peg.1189

1901. R08096 (modelB_rxn07885_c0)
   H2O + NAD + S Citronellal <=> NADH + 2 H + Citronellate  (cytosol_0)
   Genes: fig|525362.3.peg.1189

1902. 3 Mercaptolactate NAD oxidoreductase (modelB_rxn02228_c0)
   NAD + 3 Mercaptolactate <=> NADH + H + Mercaptopyruvate  (cytosol_0)
   Genes: (fig|525362.3.peg.2002) or (fig|525362.3.peg.1976)

1903. R06063 (modelB_rxn04132_c0)
   H2O + 5 Hydroxyisourate => CO2 + H + R Allantoin  (cytosol_0)
   Genes: unknown gene

1904. ATP thiamine diphosphotransferase (modelB_rxn00440_c0)
   ATP + Thiamin <=> AMP + TPP + H  (cytosol_0)
   Genes: fig|525362.3.peg.1511

1905. ATP thiamin phosphate phosphotransferase (modelB_rxn00438_c0)
   ATP + H + Thiamine phosphate <=> ADP + TPP  (cytosol_0)
   Genes: fig|525362.3.peg.923

1906. ATP viomycin O phosphotransferase (modelB_rxn02576_c0)
   ATP + Viomycin <=> ADP + H + O Phosphoviomycin  (cytosol_0)
   Genes: fig|525362.3.peg.828

1907. Cyclohexylamine oxygen oxidoreductase deaminating (modelB_rxn01600_c0)
   H2O + O2 + Cyclohexanamine <=> NH3 + H2O2 + Cyclohexanone  (cytosol_0)
   Genes: fig|525362.3.peg.1600

1908. anteisopentadecanoyl Diacylglycerol kinase (modelB_rxn10257_c0)
   ATP + 1 2 Dianteisopentadecanoyl sn glycerol <=> ADP + 1 2 dianteisopentadecanoyl sn glycerol 3 phosphate  (cytosol_0)
   Genes: fig|525362.3.peg.828

1909. ATP pantothenate 4 phosphotransferase (modelB_rxn12510_c0)
   ATP + PAN <=> ADP + H + 4 phosphopantothenate  (cytosol_0)
   Genes: (fig|525362.3.peg.292) or (fig|525362.3.peg.292)

1910. ATP GTP 3 diphosphotransferase (modelB_rxn00303_c0)
   ATP + GTP <=> AMP + 2 H + Guanosine 5 triphosphate 3 diphosphate  (cytosol_0)
   Genes: (fig|525362.3.peg.810) or (fig|525362.3.peg.1264)

1911. ATP cytidine 5 phosphotransferase (modelB_rxn00365_c0)
   ATP + Cytidine <=> ADP + CMP + H  (cytosol_0)
   Genes: fig|525362.3.peg.1550

1912. DLACTDEHYDROGFAD RXNcmetaexpCPD 9956 (modelB_rxn08783_c0)
   D Lactate + Ubiquinone 8 => Pyruvate + Ubiquinol 8  (cytosol_0)
   Genes: fig|525362.3.peg.838

1913. L ribulose 5 phosphate 3 epimerase (modelB_rxn02321_c0)
   L ribulose 5 phosphate <=> L Xylulose 5 phosphate  (cytosol_0)
   Genes: fig|525362.3.peg.213

1914. O Phospho 4 hydroxy L threonine phospho lyase adding water (modelB_rxn03446_c0)
   H2O + 4 Phosphonooxy threonine => Phosphate + 4 Hydroxy L threonine  (cytosol_0)
   Genes: fig|525362.3.peg.569

1915. UTP cytidine 5 phosphotransferase (modelB_rxn00368_c0)
   UTP + Cytidine <=> UDP + CMP + H  (cytosol_0)
   Genes: fig|525362.3.peg.1550

1916. Thiamin hydrolase (modelB_rxn01537_c0)
   H2O + Thiamin => H + Toxopyrimidine + 4 Methyl 5 2 hydroxyethyl thiazole  (cytosol_0)
   Genes: fig|525362.3.peg.234

1917. Lysophospholipase L2 2 acylglycerophosphoethanolamine n C14 1 (modelB_rxn08840_c0)
   H2O + 2 Acyl sn glycero 3 phosphoethanolamine tetradec 7 enoyl => H + Glycerophosphoethanolamine + tetradecenoate  (cytosol_0)
   Genes: fig|525362.3.peg.1957

1918. R02750 (modelB_rxn01987_c0)
   ADP + H + deoxyribose 5 phosphate <=> ATP + Thyminose  (cytosol_0)
   Genes: fig|525362.3.peg.262

1919. ATP protein L histidine Npi phosphotransferase (modelB_rxn06197_c0)
   ATP + Protein histidine <=> ADP + H + Protein N pros phosphohistidine  (cytosol_0)
   Genes: (fig|525362.3.peg.1113) or (fig|525362.3.peg.2060)

1920. violaxanthin neoxanthin isomerase epoxide opening (modelB_rxn04757_c0)
   Violaxanthin <=> Neoxanthin  (cytosol_0)
   Genes: (fig|525362.3.peg.1349) or (fig|525362.3.peg.210) or (fig|525362.3.peg.2038) or (fig|525362.3.peg.305) or (fig|525362.3.peg.219)

1921. Z phenylacetaldehyde oxime hydro lyase (modelB_rxn07454_c0)
   Z Phenylacetaldehyde oxime <=> H2O + Benzyl cyanide  (cytosol_0)
   Genes: fig|525362.3.peg.1994

1922. cellobiose glucohydrolase (modelB_rxn00222_c0)
   H2O + CELB => 2 D Glucose  (cytosol_0)
   Genes: fig|525362.3.peg.678

1923. ATP pyridoxine 5 phosphotransferase (modelB_rxn01396_c0)
   ATP + Pyridoxol <=> ADP + H + Pyridoxine phosphate  (cytosol_0)
   Genes: (fig|525362.3.peg.474) or (fig|525362.3.peg.567)

1924. ATP pyridoxal 5 phosphotransferase (modelB_rxn01807_c0)
   ATP + PM <=> ADP + H + Pyridoxamine phosphate  (cytosol_0)
   Genes: (fig|525362.3.peg.474) or (fig|525362.3.peg.567)

1925. Deoxycytidine aminohydrolase (modelB_rxn01800_c0)
   H2O + H + Deoxycytidine => NH3 + Deoxyuridine  (cytosol_0)
   Genes: fig|525362.3.peg.855

1926. salicylaldehyde NAD oxidoreductase (modelB_rxn02107_c0)
   H2O + NAD + Salicylaldehyde <=> NADH + 2 H + SALC  (cytosol_0)
   Genes: fig|525362.3.peg.1189

1927. 2 Phosphoglycolate phosphohydrolase (modelB_rxn00980_c0)
   H2O + 2 Phosphoglycolate => Phosphate + Glycolate  (cytosol_0)
   Genes: fig|525362.3.peg.268

1928. chitobiose N acetylglucosaminohydrolase (modelB_rxn00016_c0)
   H2O + Chitobiose => 2 N Acetyl D glucosamine  (cytosol_0)
   Genes: fig|525362.3.peg.602

1929. trichloroethanol NAD oxidoreductase (modelB_rxn04908_c0)
   NADH + H + Chloral hydrate <=> H2O + NAD + Trichloroethanol  (cytosol_0)
   Genes: (fig|525362.3.peg.149) or (fig|525362.3.peg.235) or (fig|525362.3.peg.743) or (fig|525362.3.peg.1639)

1930. Acyl CoA retinol O acyltransferase (modelB_rxn06160_c0)
   Retinol + Acyl CoA <=> CoA + H + Retinyl ester  (cytosol_0)
   Genes: fig|525362.3.peg.1747

1931. 4 methyl trans pent 2 enoyl ACP NAD oxidoreductase A specific (modelB_rxn05445_c0)
   NADH + H + 4 methyl trans pent 2 enoyl ACP => NAD + 4 methyl pentanoyl ACP  (cytosol_0)
   Genes: fig|525362.3.peg.1320

1932. R07678 (modelB_rxn07493_c0)
   Phosphate + H + GDP L galactose <=> GDP + L Galactose 1 phosphate  (cytosol_0)
   Genes: fig|525362.3.peg.1002

1933. 12 methyl trans tridec 2 enoyl ACP NAD oxidoreductase A specific (modelB_rxn05449_c0)
   NADH + H + 12 methyl trans tridec 2 enoyl ACP => NAD + 12 methyl tridecanoyl ACP  (cytosol_0)
   Genes: fig|525362.3.peg.1320

1934. Protein L serine epimerase (modelB_rxn06870_c0)
   Protein serine <=> Protein D serine  (cytosol_0)
   Genes: fig|525362.3.peg.957

1935. 4 Carboxymuconolactone carboxy lyase (modelB_rxn02483_c0)
   H + 4 Carboxymuconolactone => CO2 + 3 oxoadipate enol lactone  (cytosol_0)
   Genes: fig|525362.3.peg.102

1936. ATP N ribosylnicotinamide 5 phosphotransferase (modelB_rxn01671_c0)
   ATP + N Ribosylnicotinamide <=> ADP + H + Nicotinamide ribonucleotide  (cytosol_0)
   Genes: fig|525362.3.peg.1024

1937. ATP nicotinamide nucleotide adenylyltransferase (modelB_rxn00105_c0)
   ATP + Nicotinamide ribonucleotide <=> NAD + PPi  (cytosol_0)
   Genes: fig|525362.3.peg.1151

1938. hydroxycinnamoyl CoA anthocyanidin 3 5 diglucoside 5 O glucoside 6 O hydroxycinnamoyltransferase (modelB_rxn07673_c0)
   4 Coumaroyl CoA + Delphin <=> CoA + Delphinidin 3 O beta D glucoside 5 O 6 coumaroyl beta D glucoside  (cytosol_0)
   Genes: fig|525362.3.peg.1867

1939. retinol NAD oxidoreductase (modelB_rxn01530_c0)
   NAD + Retinol <=> NADH + H + Retinal  (cytosol_0)
   Genes: (fig|525362.3.peg.149) or (fig|525362.3.peg.235) or (fig|525362.3.peg.743) or (fig|525362.3.peg.1639)

1940. CMP N acetylneuraminate alpha N acetylneuraminyl 2 3 beta D galactoside alpha 2 8 N acetylneuraminyltransferase (modelB_rxn06728_c0)
   CMP N acetylneuraminate + alpha N Acetylneuraminyl 2 3 beta D galactosyl R <=> CMP + H + alpha N Acetylneuraminyl 2 8 alpha N acetylneuraminyl 2 3 beta D galactosyl R  (cytosol_0)
   Genes: fig|525362.3.peg.858

1941. Lysophospholipase L1 2 acylglycerophosphoethanolamine n C18 0 periplasm (modelB_rxn08808_c0)
   H2O + H + L 2 Lysophosphatidylethanolamine => Glycerophosphoethanolamine + ocdca  (cytosol_0)
   Genes: fig|525362.3.peg.1957

1942. 1 hydroxymethylnaphthalene NAD oxidoreductase (modelB_rxn04726_c0)
   NAD + 1 Naphthalenemethanol <=> NADH + H + 1 Naphthaldehyde  (cytosol_0)
   Genes: (fig|525362.3.peg.149) or (fig|525362.3.peg.235) or (fig|525362.3.peg.743) or (fig|525362.3.peg.1639)

1943. R06918 (modelB_rxn04727_c0)
   H2O + NAD + 1 Naphthaldehyde <=> NADH + 2 H + 1 Naphthoic acid  (cytosol_0)
   Genes: fig|525362.3.peg.1189

1944. Hexadecanoyl acyl carrier protein malonyl CoA C acyltransferasedecarboxylating oxoacyl and enoyl reducing (modelB_rxn05328_c0)
   NADH + H + 2E Hexadecenoyl acp => NAD + hexadecanoyl acp  (cytosol_0)
   Genes: fig|525362.3.peg.1320

1945. 4 aminobutanal NAD 1 oxidoreductase (modelB_rxn01851_c0)
   H2O + NAD + 4 Aminobutanal => NADH + 2 H + GABA  (cytosol_0)
   Genes: fig|525362.3.peg.1189

1946. 2 phenyl 1 3 propanediol monocarbamate NAD oxidoreductase (modelB_rxn11834_c0)
   NAD + 2 Phenyl 1 3 propanediol monocarbamate <=> NADH + H + 3 Carbamoyl 2 phenylpropionaldehyde  (cytosol_0)
   Genes: (fig|525362.3.peg.149) or (fig|525362.3.peg.235) or (fig|525362.3.peg.743) or (fig|525362.3.peg.1639)

1947. Tetradecanoyl acyl carrier protein malonyl CoA C acyltransferasedecarboxylating oxoacyl and enoyl reducing (modelB_rxn05323_c0)
   NADH + 2 H + 2E Tetradecenoyl acp => NAD + Myristoyl ACP  (cytosol_0)
   Genes: fig|525362.3.peg.1320

1948. S Methyl 3 phospho 1 thio D glycerate phosphohydrolase (modelB_rxn03002_c0)
   H2O + S Methyl 3 phospho 1 thio D glycerate <=> Phosphate + H + S Methyl 1 thio D glycerate  (cytosol_0)
   Genes: fig|525362.3.peg.268

1949. ATP NAD 2 phosphotransferase (modelB_rxn00077_c0)
   ATP + NAD <=> NADP + ADP + H  (cytosol_0)
   Genes: fig|525362.3.peg.1263

1950. Lysolecithin 2 3 acylmutase (modelB_rxn02391_c0)
   3 Lysolecithin <=> 2 Lysolecithin  (cytosol_0)
   Genes: (fig|525362.3.peg.420) or (fig|525362.3.peg.1721)

1951. R07417 (modelB_rxn05126_c0)
   H2O + NAD + gamma glutamyl gamma butyraldehyde => NADH + 2 H + gamma Glutamyl GABA  (cytosol_0)
   Genes: fig|525362.3.peg.1189

1952. trans 4 Hydroxy L proline NADP 5 oxidoreductase (modelB_rxn02358_c0)
   NADP + trans 4 Hydroxy L proline <=> NADPH + 2 H + 3 Hydroxy L 1 pyrroline 5 carboxylate  (cytosol_0)
   Genes: fig|525362.3.peg.30

1953. trans 4 Hydroxy L proline NAD 5 oxidoreductase (modelB_rxn02356_c0)
   NAD + trans 4 Hydroxy L proline <=> NADH + 2 H + 3 Hydroxy L 1 pyrroline 5 carboxylate  (cytosol_0)
   Genes: fig|525362.3.peg.30

1954. RXN 5183c (modelB_rxn04658_c0)
   NADPH + H + N2 Acetyl L aminoadipyl delta phosphate => NADP + Phosphate + N2 Acetyl L aminoadipate semialdehyde  (cytosol_0)
   Genes: fig|525362.3.peg.1189

1955. R03634 (modelB_rxn02596_c0)
   H2O + Stachyose => Galactose + Melitose  (cytosol_0)
   Genes: (fig|525362.3.peg.300) or (fig|525362.3.peg.293)

1956. Raffinose galactohydrolase (modelB_rxn00818_c0)
   H2O + Melitose => Sucrose + Galactose  (cytosol_0)
   Genes: (fig|525362.3.peg.300) or (fig|525362.3.peg.293)

1957. sucrose glucohydrolase (modelB_rxn00575_c0)
   H2O + Sucrose => D Glucose + D Fructose  (cytosol_0)
   Genes: (fig|525362.3.peg.1651) or (fig|525362.3.peg.356) or (fig|525362.3.peg.1865)

1958. Raffinose fructohydrolase (modelB_rxn01737_c0)
   H2O + Melitose => D Fructose + Melibiose  (cytosol_0)
   Genes: (fig|525362.3.peg.359) or (fig|525362.3.peg.1609)

1959. 2 formylbenzoate NAD oxidoreductase (modelB_rxn03915_c0)
   H2O + NAD + o Formylbenzoic acid <=> NADH + 2 H + Phthalate  (cytosol_0)
   Genes: fig|525362.3.peg.1189

1960. Cytidine aminohydrolase (modelB_rxn01368_c0)
   H2O + H + Cytidine => NH3 + Uridine  (cytosol_0)
   Genes: fig|525362.3.peg.855

1961. dTDP 6 deoxy L mannose NADP 4 oxidoreductase (modelB_rxn02003_c0)
   NADP + dTDP rhamnose <=> NADPH + H + dTDP 4 oxo L rhamnose  (cytosol_0)
   Genes: (fig|525362.3.peg.553) or (fig|525362.3.peg.553)

1962. dTDP 4 dehydro 6 deoxy D glucose 3 5 epimerase (modelB_rxn02000_c0)
   dTDP 4 oxo 6 deoxy D glucose <=> dTDP 4 oxo L rhamnose  (cytosol_0)
   Genes: fig|525362.3.peg.554

1963. 5 6 Dihydrothymine NAD oxidoreductase (modelB_rxn01027_c0)
   NAD + Dihydrothymine <=> NADH + H + Thymine  (cytosol_0)
   Genes: fig|525362.3.peg.436

1964. R06935 (modelB_rxn04744_c0)
   H2O + NAD + 4 Hydroxymethylsalicylaldehyde <=> NADH + 2 H + 4 Hydroxymethylsalicylate  (cytosol_0)
   Genes: fig|525362.3.peg.1189

1965. Lysophospholipase L2 2 acylglycerophosphotidate n C14 1 (modelB_rxn08819_c0)
   H2O + 2 tetradec 7 enoyl sn glycerol 3 phosphate => 2 H + Glycerol 3 phosphate + tetradecenoate  (cytosol_0)
   Genes: fig|525362.3.peg.1957

1966. biuret amidohydrolase (modelB_rxn03849_c0)
   H2O + Biuret <=> NH3 + Allophanate  (cytosol_0)
   Genes: (fig|525362.3.peg.155) or (fig|525362.3.peg.1447)

1967. L Arabitol NADP 1 oxidoreductase (modelB_rxn01291_c0)
   NADP + L Lyxitol <=> NADPH + H + L Arabinose  (cytosol_0)
   Genes: fig|525362.3.peg.1584

1968. L Arabinose aldose ketose isomerase (modelB_rxn01292_c0)
   L Arabinose <=> L Ribulose  (cytosol_0)
   Genes: fig|525362.3.peg.1351

1969. diacylglycerol kinase n C12 0 (modelB_rxn08294_c0)
   ATP + 1 2 Diacyl sn glycerol didodecanoyl <=> ADP + 1 2 didodecanoyl sn glycerol 3 phosphate  (cytosol_0)
   Genes: fig|525362.3.peg.828

1970. hydroxycinnamoyl CoA anthocyanidin 3 5 diglucoside 5 O glucoside 6 O hydroxycinnamoyltransferase (modelB_rxn07720_c0)
   Caffeoyl CoA + Pelargonin <=> CoA + Pelargonidin 3 glucoside 5 caffeoylglucoside  (cytosol_0)
   Genes: fig|525362.3.peg.1867

1971. N2 succinyl L arginine iminohydrolase decarboxylating (modelB_rxn02927_c0)
   2 H2O + 2 H + N2 Succinyl L arginine => CO2 + 2 NH3 + N2 Succinyl L ornithine  (cytosol_0)
   Genes: fig|525362.3.peg.196

1972. R05551 (modelB_rxn03839_c0)
   H2O + Acrylamide => NH3 + Acrylate  (cytosol_0)
   Genes: fig|525362.3.peg.162

1973. 5 deoxy 5 fluorocytidine aminohydrolase (modelB_rxn11749_c0)
   H2O + H + 5 Deoxy 5 fluorocytidine <=> NH3 + Doxifluridine  (cytosol_0)
   Genes: fig|525362.3.peg.855

1974. 5 hydroxyisourate amidohydrolase (modelB_rxn04453_c0)
   H2O + 5 Hydroxyisourate => H + 5 Hydroxy 2 oxo 4 ureido 2 5 dihydro 1H imidazole 5 carboxylate  (cytosol_0)
   Genes: fig|525362.3.peg.944

1975. R06605 (modelB_rxn04457_c0)
   5 Hydroxy 2 oxo 4 ureido 2 5 dihydro 1H imidazole 5 carboxylate => CO2 + R Allantoin  (cytosol_0)
   Genes: unknown gene

1976. 6 phospho beta D glucosyl 1 4 D glucose 6 phosphoglucohydrolase (modelB_rxn00608_c0)
   H2O + cellobiose 6 phoshate => D Glucose + D glucose 6 phosphate  (cytosol_0)
   Genes: ((fig|525362.3.peg.764) or (fig|525362.3.peg.672) or (fig|525362.3.peg.758) or (fig|525362.3.peg.369)) or ((fig|525362.3.peg.764) or (fig|525362.3.peg.672) or (fig|525362.3.peg.758) or (fig|525362.3.peg.369))

1977. 8 methyl trans non 2 enoyl ACP NAD oxidoreductase A specific (modelB_rxn05447_c0)
   NADH + H + 8 methyl trans non 2 enoyl ACP => NAD + 8 methyl nonanoyl ACP  (cytosol_0)
   Genes: fig|525362.3.peg.1320

1978. Succinyl CoA L homoserine O succinyltransferase (modelB_rxn01304_c0)
   Succinyl CoA + L Homoserine => CoA + O Succinyl L homoserine  (cytosol_0)
   Genes: (fig|525362.3.peg.1626) or (fig|525362.3.peg.458)

1979. violaxanthin neoxanthin isomerase epoxide opening (modelB_rxn04760_c0)
   9 cis Neoxanthin <=> 9 cis Violaxanthin  (cytosol_0)
   Genes: (fig|525362.3.peg.1349) or (fig|525362.3.peg.210) or (fig|525362.3.peg.2038) or (fig|525362.3.peg.305) or (fig|525362.3.peg.219)

1980. hydroxycinnamoyl CoA anthocyanidin 3 5 diglucoside 5 O glucoside 6 O hydroxycinnamoyltransferase (modelB_rxn07672_c0)
   4 Coumaroyl CoA + Cyanin <=> CoA + Cyanidin 3 O beta D glucoside 5 O 6 coumaroyl beta D glucoside  (cytosol_0)
   Genes: fig|525362.3.peg.1867

1981. R06064 (modelB_rxn04133_c0)
   H2O + 5 Hydroxyisourate => CO2 + H + Allantoin  (cytosol_0)
   Genes: unknown gene

1982. Hexanoyl acyl carrier protein malonyl CoA C acyltransferasedecarboxylating oxoacyl and enoyl reducing (modelB_rxn05326_c0)
   NADH + H + 2E Hexenoyl acp => NAD + Hexanoyl ACP  (cytosol_0)
   Genes: fig|525362.3.peg.1320

1983. S Methylmalonyl CoA hydrolase (modelB_rxn01995_c0)
   H2O + D methylmalonyl CoA <=> CoA + H + Methylmalonate  (cytosol_0)
   Genes: fig|525362.3.peg.469

1984. Acetamide amidohydrolase (modelB_rxn00231_c0)
   H2O + Acetamide => NH3 + Acetate  (cytosol_0)
   Genes: fig|525362.3.peg.162

1985. Indole 3 acetamide amidohydrolase (modelB_rxn02222_c0)
   H2O + Indole 3 acetamide => NH3 + Indoleacetate  (cytosol_0)
   Genes: fig|525362.3.peg.162

1986. 3 4 dihydroxyphenylethyleneglycol NAD oxidoreductase (modelB_rxn03333_c0)
   NAD + 3 4 Dihydroxyphenylethyleneglycol <=> NADH + H + 3 4 Dihydroxymandelaldehyde  (cytosol_0)
   Genes: (fig|525362.3.peg.149) or (fig|525362.3.peg.235) or (fig|525362.3.peg.743) or (fig|525362.3.peg.1639)

1987. D mannose 6 phosphate 1 6 phosphomutase (modelB_rxn01329_c0)
   D mannose 6 phosphate <=> D Mannose1 phosphate  (cytosol_0)
   Genes: fig|525362.3.peg.1721

1988. trans Octodec 2 enoyl ACP NAD oxidoreductase A specific (modelB_rxn05464_c0)
   NADH + H + trans Octodec 2 enoyl ACP => NAD + Octodecanoyl ACP  (cytosol_0)
   Genes: fig|525362.3.peg.1320

1989. isotetradecanoyl Diacylglycerol kinase (modelB_rxn10255_c0)
   ATP + 1 2 Diisotetradecanoyl sn glycerol <=> ADP + 1 2 diisotetradecanoyl sn glycerol 3 phosphate  (cytosol_0)
   Genes: fig|525362.3.peg.828

1990. UDP N acetyl D glucosaminuronate 4 epimerase (modelB_rxn14342_c0)
   UDP N acetyl D glucosaminouronate <=> UDP N acetyl D galactosaminuronic acid  (cytosol_0)
   Genes: fig|525362.3.peg.540

1991. diacylglycerol kinase n C14 0 (modelB_rxn08295_c0)
   ATP + 1 2 Diacyl sn glycerol ditetradecanoyl <=> ADP + 1 2 ditetradecanoyl sn glycerol 3 phosphate  (cytosol_0)
   Genes: fig|525362.3.peg.828

1992. R03966 (modelB_rxn02788_c0)
   2 Hydroxymuconate => 4 Oxalocrotonate  (cytosol_0)
   Genes: fig|525362.3.peg.897

1993. diacylglycerol kinase n C16 1 (modelB_rxn08298_c0)
   ATP + 1 2 Diacyl sn glycerol dihexadec 9 enoyl <=> ADP + 1 2 dihexadec 9 enoyl sn glycerol 3 phosphate  (cytosol_0)
   Genes: fig|525362.3.peg.828

1994. 2 Hydroxybutyrate NAD oxidoreductase (modelB_rxn00741_c0)
   NAD + 2 Hydroxybutyrate <=> NADH + H + 2 Oxobutyrate  (cytosol_0)
   Genes: (fig|525362.3.peg.2002) or (fig|525362.3.peg.1976)

1995. methyloxaloacetate carboxy lyase 2 oxobutanoate forming (modelB_rxn00736_c0)
   CO2 + 2 Oxobutyrate <=> H + Methyloxaloacetate  (cytosol_0)
   Genes: fig|525362.3.peg.924

1996. R05549 (modelB_rxn03838_c0)
   H2O + Manninotriose => Galactose + Melibiose  (cytosol_0)
   Genes: (fig|525362.3.peg.300) or (fig|525362.3.peg.293)

1997. protoheme ferro lyase protoporphyrin forming (modelB_rxn00224_c0)
   Heme + 2 H => Protoporphyrin + Fe2  (cytosol_0)
   Genes: unknown gene

1998. protoporphyrinogen IX oxygen oxidoreductase (modelB_rxn02304_c0)
   6 H2O + 2 Protoporphyrin => 3 O2 + 2 ProtoporphyrinogenIX  (cytosol_0)
   Genes: unknown gene

1999. Coproporphyrinogen oxygen oxidoreductasedecarboxylating (modelB_rxn02303_c0)
   2 H2O + 2 CO2 + ProtoporphyrinogenIX => O2 + 2 H + CoproporphyrinogenIII  (cytosol_0)
   Genes: unknown gene

2000. Uroporphyrinogen III carboxy lyase (modelB_rxn02288_c0)
   4 CO2 + CoproporphyrinogenIII => 4 H + UroporphyrinogenIII  (cytosol_0)
   Genes: unknown gene

2001. Fe2 NAD oxidoreductase (modelB_rxn00068_c0)
   NAD + H + 2 Fe2 <=> NADH + 2 fe3  (cytosol_0)
   Genes: fig|525362.3.peg.398

2002. FeII oxygen oxidoreductase (modelB_rxn00056_c0)
   O2 + 4 H + 4 Fe2 <=> 2 H2O + 4 fe3  (cytosol_0)
   Genes: fig|525362.3.peg.398

2003. S dihydroorotate NAD oxidoreductase (modelB_rxn01361_c0)
   NAD + S Dihydroorotate => NADH + H + Orotate  (cytosol_0)
   Genes: unknown gene

2004. Nicotinamide ribonucleotide phosphohydrolase (modelA_rxn01670_c0)
   H2O + Nicotinamide ribonucleotide => Phosphate + N Ribosylnicotinamide  (cytosol_0)
   Genes: (fig|1367212.3.peg.5218) or (fig|1367212.3.peg.5000) or (fig|1367212.3.peg.5217)

2005. ATP N ribosylnicotinamide 5 phosphotransferase (modelA_rxn01671_c0)
   ATP + N Ribosylnicotinamide <=> ADP + H + Nicotinamide ribonucleotide  (cytosol_0)
   Genes: (fig|1367212.3.peg.1333) or (fig|1367212.3.peg.1345)

2006. ATP nicotinamide nucleotide adenylyltransferase (modelA_rxn00105_c0)
   ATP + Nicotinamide ribonucleotide <=> NAD + PPi  (cytosol_0)
   Genes: ((fig|1367212.3.peg.1445) or (fig|1367212.3.peg.4445) or (fig|1367212.3.peg.1914) or (fig|1367212.3.peg.1643) or (fig|1367212.3.peg.4983) or (fig|1367212.3.peg.4710)) or ((fig|1367212.3.peg.5132) or (fig|1367212.3.peg.2526))

2007. Sedoheptulose 1 7 bisphosphate 1 phosphohydrolase (modelA_rxn01345_c0)
   H2O + Sedoheptulose 1 7 bisphosphate => Phosphate + Sedoheptulose7 phosphate  (cytosol_0)
   Genes: (fig|1367212.3.peg.864) or (fig|1367212.3.peg.4318)

2008. ATP Sedoheptulose 7 phosphate 1 phosphotransferase (modelA_rxn01343_c0)
   ATP + Sedoheptulose7 phosphate <=> ADP + H + Sedoheptulose 1 7 bisphosphate  (cytosol_0)
   Genes: (fig|1367212.3.peg.1530) or (fig|1367212.3.peg.5369) or (fig|1367212.3.peg.3812) or (fig|1367212.3.peg.1714)

2009. UDP glucose NAD 6 oxidoreductase (modelB_rxn00211_c0)
   H2O + 2 NAD + UDP glucose <=> 2 NADH + 3 H + UDPglucuronate  (cytosol_0)
   Genes: fig|525362.3.peg.543

2010. ATP alpha D glucose 1 phosphate adenylyltransferase (modelB_rxn00695_c0)
   ATP + Glucose 1 phosphate <=> PPi + ADPglucose  (cytosol_0)
   Genes: (fig|525362.3.peg.413) and (fig|525362.3.peg.412)

2011. glycogen synthase ADPGlc (modelB_rxn08615_c0)
   ADPglucose + glycogenn 1 <=> ADP + Glycogen  (cytosol_0)
   Genes: fig|525362.3.peg.411

2012. 1 4 alpha glucan branching enzyme (modelB_rxn05740_c0)
   Phosphate + Glycogen <=> Glucose 1 phosphate + glycogenn 1  (cytosol_0)
   Genes: fig|525362.3.peg.410

2013. dTTP alpha D glucose 1 phosphate thymidylyltransferase (modelB_rxn01675_c0)
   Glucose 1 phosphate + TTP <=> PPi + dTDPglucose  (cytosol_0)
   Genes: fig|525362.3.peg.551

2014. dTDPglucose 4 6 hydro lyase (modelB_rxn01997_c0)
   dTDPglucose => H2O + dTDP 4 oxo 6 deoxy D glucose  (cytosol_0)
   Genes: (fig|525362.3.peg.552) or (fig|525362.3.peg.542) or (fig|525362.3.peg.583)

2015. UTP alpha D glucose 1 phosphate uridylyltransferase (modelB_rxn00213_c0)
   UTP + Glucose 1 phosphate <=> PPi + UDP glucose  (cytosol_0)
   Genes: fig|525362.3.peg.1770

2016. glucosyltransferase III LPS core synthesis (modelB_rxn08620_c0)
   UDP glucose + glucosyl galactosyl glucosyl inner core oligosaccharide lipid A <=> UDP + glucosyl glucosyl galactosyl glucosyl inner core oligosaccharide lipid A  (cytosol_0)
   Genes: fig|525362.3.peg.651

2017. isoheptadecanoyl UDP glucosyltransferase monoglucosyl (modelB_rxn10283_c0)
   UDP glucose + 1 2 Diisoheptadecanoyl sn glycerol => UDP + Monoglucosyl 1 2 diisoheptadecanoylglycerol  (cytosol_0)
   Genes: unknown gene

2018. isoheptadecanoyl UDP glucosyltransferase diglucosyl (modelB_rxn10274_c0)
   UDP glucose + Monoglucosyl 1 2 diisoheptadecanoylglycerol => UDP + Diglucosyl 1 2 diisoheptadecanoylglycerol  (cytosol_0)
   Genes: unknown gene

2019. anteisoheptadecanoyl UDP glucosyltransferase monoglucosyl (modelB_rxn10284_c0)
   UDP glucose + 1 2 Dianteisoheptadecanoyl sn glycerol => UDP + Monoglucosyl 1 2 dianteisoheptadecanoylglycerol  (cytosol_0)
   Genes: unknown gene

2020. anteisoheptadecanoyl UDP glucosyltransferase diglucosyl (modelB_rxn10275_c0)
   UDP glucose + Monoglucosyl 1 2 dianteisoheptadecanoylglycerol => UDP + Diglucosyl 1 2 dianteisoheptadecanoylglycerol  (cytosol_0)
   Genes: unknown gene

2021. stearoyl UDP glucosyltransferase monoglucosyl (modelB_rxn10282_c0)
   UDP glucose + 1 2 Diacyl sn glycerol dioctadecanoyl => UDP + Monoglucosyl 1 2 distearoylglycerol  (cytosol_0)
   Genes: unknown gene

2022. stearoyl UDP glucosyltransferase diglucosyl (modelB_rxn10273_c0)
   UDP glucose + Monoglucosyl 1 2 distearoylglycerol => UDP + Diglucosyl 1 2 distearoylglycerol  (cytosol_0)
   Genes: unknown gene

2023. Sedoheptulose 1 7 bisphosphate 1 phosphohydrolase (modelB_rxn01345_c0)
   H2O + Sedoheptulose 1 7 bisphosphate => Phosphate + Sedoheptulose7 phosphate  (cytosol_0)
   Genes: fig|525362.3.peg.1751

2024. ATP Sedoheptulose 7 phosphate 1 phosphotransferase (modelB_rxn01343_c0)
   ATP + Sedoheptulose7 phosphate <=> ADP + H + Sedoheptulose 1 7 bisphosphate  (cytosol_0)
   Genes: (fig|525362.3.peg.842) or ((fig|525362.3.peg.491) or (fig|525362.3.peg.1220))